Path2Models BMID000000140935: Tyrosine metabolism
Organism: Oceanobacillus iheyensis (strain DSM 14371 / JCM 11309 / KCTC 3954 / HTE831)
20 reactions and 26 genes.
The model assigns no subsystems; reactions are grouped by the KEGG pathway of their KEGG reaction, so a group may be only a fragment of its pathway. Arrows are two-way because the pipeline did not curate directions.

1. Succinate-semialdehyde:NADP+ oxidoreductase (MNXR4910_i), EC 1.2.1.16, 1.2.1.79
   2 H(+) + succinate(2-) + NADPH <-> 4-oxobutanoate + H2O + NADP(+)  (intracellular)
   Genes: OB2247 or OB2863 or MetaCyc_GI2A_2326_MONOMER or MetaCyc_GI2A_2953_MONOMER

2. 5-carboxymethyl-2-hydroxymuconic-semialdehyde:NADP+ oxidoreductase (MNXR59642_i), EC 1.1.1.312, 1.2.1.45
   H(+) + H(+) + (3E)-5-oxopent-3-ene-1,2,5-tricarboxylate + NADPH <-> 5-Carboxymethyl-2-hydroxymuconic semialdehyde + H2O + NADP(+)  (intracellular)
   Genes: OB2869

3. 5-carboxymethyl-2-hydroxymuconic-semialdehyde:NAD+ oxidoreductase (MNXR56603_i), EC 1.1.1.312, 1.2.1.45, 1.2.1.60
   2 H(+) + NADH(2-) + (3E)-5-oxopent-3-ene-1,2,5-tricarboxylate <-> 5-Carboxymethyl-2-hydroxymuconic semialdehyde + H2O + NAD(+)  (intracellular)
   Genes: OB2869 or MetaCyc_GI2A_2959_MONOMER

4. 3,4-Dihydroxyphenylacetate:oxygen 2,3-oxidoreductase (decyclizing) (MNXR56777_i), EC 1.13.11.15
   H(+) + 5-Carboxymethyl-2-hydroxymuconic semialdehyde <-> dioxygen + (3,4-dihydroxyphenyl)acetate  (intracellular)
   Genes: MetaCyc_GI2A_2958_MONOMER

5. 4-hydroxyphenylacetate,NADH:oxygen oxidoreductase (3-hydroxylating) (MNXR10295_i), EC 1.14.14.9
   H2O + (3,4-dihydroxyphenyl)acetate + NAD(+) <-> H(+) + NADH(2-) + dioxygen + 4-hydroxyphenylacetate  (intracellular)
   Genes: OB2872

6. Succinate-semialdehyde:NAD+ oxidoreductase (MNXR4909_i), EC 1.2.1.16, 1.2.1.24
   2 H(+) + NADH(2-) + succinate(2-) <-> 4-oxobutanoate + H2O + NAD(+)  (intracellular)
   Genes: OB2247 or OB2863

7. 3,4-dihydroxyphenylethyleneglycol:NAD+ oxidoreductase (MNXR111_i), EC 1.1.1.1
   3,4-dihydroxyphenylethyleneglycol + NAD(+) <-> H(+) + NADH(2-) + 3,4-dihydroxymandelaldehyde  (intracellular)
   Genes: OB2738 or OB2801 or MetaCyc_GI2A_1458_MONOMER or MetaCyc_GI2A_1800_MONOMER or MetaCyc_GI2A_2890_MONOMER or MetaCyc_GI2A_3443_MONOMER or MetaCyc_GI2A_2825_MONOMER

8. 3,4-Dihydroxymandelaldehyde:NAD+ oxidoreductase (MNXR117_i), EC 1.2.1.3, 1.2.1.5
   H(+) + H(+) + NADH(2-) + 3,4-dihydroxymandelate <-> 3,4-dihydroxymandelaldehyde + H2O + NAD(+)  (intracellular)
   Genes: MetaCyc_GI2A_537_MONOMER or MetaCyc_GI2A_1932_MONOMER or MetaCyc_GI2A_2620_MONOMER

9. 3-Hydroxyphenylacetate,NADH:oxygen oxidoreductase (3-hydroxylating) (MNXR15304_i), EC 1.14.14.9
   H2O + (3,4-dihydroxyphenyl)acetate + NAD(+) <-> H(+) + NADH(2-) + 3-hydroxyphenylacetate + dioxygen  (intracellular)
   Genes: OB2872

10. L-Tyrosine:NAD+ oxidoreductase (deaminating) (MNXR19033_i), EC 1.4.1.20
   H2O + L-tyrosine zwitterion + NAD(+) <-> H(+) + NADH(2-) + NH4(+) + 3-(4-hydroxyphenyl)pyruvate  (intracellular)
   Genes: OB2878

11. L-tyrosine:2-oxoglutarate aminotransferase (MNXR32524_i), EC 2.6.1.1, 2.6.1.5, 2.6.1.57, 2.6.1.9
   2-oxoglutarate + L-tyrosine zwitterion <-> 3-(4-hydroxyphenyl)pyruvate + L-glutamate  (intracellular)
   Genes: OB1760 or OB0545 or OB1782

12. L-Tyrosine:oxygen oxidoreductase (deaminating) (MNXR14134_i), EC 1.4.3.2
   H(+) + H2O + dioxygen + L-tyrosine zwitterion <-> H(+) + NH4(+) + 3-(4-hydroxyphenyl)pyruvate + hydrogen peroxide  (intracellular)
   Genes: OB0545 or OB1760 or OB1782

13. L-tyrosine:pyruvate aminotransferase (MNXR18726_i), EC 2.6.1.58
   pyruvate + L-tyrosine zwitterion <-> 3-(4-hydroxyphenyl)pyruvate + L-alanine zwitterion  (intracellular)
   Genes: OB0545 or OB1760 or OB1782

14. 3,4-Dihydroxyphenylacetaldehyde:NAD+ oxidoreductase (MNXR115_i), EC 1.2.1.29, 1.2.1.3, 1.2.1.5
   2 H(+) + NADH(2-) + (3,4-dihydroxyphenyl)acetate <-> 3,4-dihydroxyphenylacetaldehyde + H2O + NAD(+)  (intracellular)
   Genes: MetaCyc_GI2A_537_MONOMER or MetaCyc_GI2A_1932_MONOMER or MetaCyc_GI2A_2620_MONOMER

15. 3-Methoxy-4-hydroxyphenylglycolaldehyde:NAD+ oxidoreductase (MNXR177_i), EC 1.2.1.3, 1.2.1.5
   2 H(+) + NADH(2-) + vanillylmandelate <-> 3-methoxy-4-hydroxyphenylglycolaldehyde + H2O + NAD(+)  (intracellular)
   Genes: MetaCyc_GI2A_537_MONOMER or MetaCyc_GI2A_1932_MONOMER or MetaCyc_GI2A_2620_MONOMER

16. 4-Hydroxyphenylethanol:NAD+ oxidoreductase (MNXR15629_i), EC 1.1.1.1, 1.1.1.90
   H(+) + NADH(2-) + (4-hydroxyphenyl)acetaldehyde <-> 2-(4-hydroxyphenyl)ethanol + NAD(+)  (intracellular)
   Genes: MetaCyc_GI2A_1458_MONOMER or MetaCyc_GI2A_1800_MONOMER or MetaCyc_GI2A_2890_MONOMER or MetaCyc_GI2A_3443_MONOMER or MetaCyc_GI2A_2825_MONOMER

17. 5-Carboxymethyl-2-hydroxymuconate delta2,delta4-2-oxo,delta3-isomerase (MNXR41530_i), EC 5.3.3.10
   (3E)-5-oxopent-3-ene-1,2,5-tricarboxylate <-> 5-Carboxy-2-oxohept-3-enedioate  (intracellular)
   Genes: OB2864

18. 5-oxopent-3-ene-1,2,5-tricarboxylate carboxy-lyase (MNXR41531_i), EC 4.1.1.68
   H(+) + 5-Carboxy-2-oxohept-3-enedioate <-> CO(2) + 2-oxohept-3-enedioate  (intracellular)
   Genes: OB2865 or OB2866

19. R04134 (MNXR41433_i), EC 5.3.3.-
   2-oxohept-3-enedioate <-> 2-Oxohept-3-enedioate  (intracellular)
   Genes: OB2865 or OB2866

20. R03943 (MNXR41372_i), EC 2.1.1.-
   H(+) + S-adenosyl-L-homocysteine + Hordenine <-> S-adenosyl-L-methionine + N-methyltyraminium  (intracellular)
   Genes: OB0295

Genes: OB2247, OB2863, MetaCyc_GI2A_2326_MONOMER, MetaCyc_GI2A_2953_MONOMER, OB2738, OB2801, MetaCyc_GI2A_1458_MONOMER, MetaCyc_GI2A_1800_MONOMER, MetaCyc_GI2A_2890_MONOMER, MetaCyc_GI2A_3443_MONOMER, MetaCyc_GI2A_2825_MONOMER, OB2872, OB1760, OB0545, OB1782, OB2864, OB2865, OB2866, OB2869, MetaCyc_GI2A_2959_MONOMER, OB0295, OB2878, MetaCyc_GI2A_2958_MONOMER, MetaCyc_GI2A_537_MONOMER, MetaCyc_GI2A_1932_MONOMER, MetaCyc_GI2A_2620_MONOMER